Fatty acid synthesis in Bacillus subtilis subsp. subtilis str. 168
Subsystem of th1_transposed_filled_constrained (YahyaFarooqi/AntiGEM), a genome-scale metabolic model of Bacillus subtilis subsp. subtilis str. 168. It holds 7 reactions and 9 genes.
The model file names no subsystems; reactions are grouped by the subsystem or pathway that their identifiers have in BiGG, VMH, KEGG or MetaCyc, so a group may be only a fragment of its pathway.

1. B-ketoacyl synthetase (Iso-C14:0), EC 2.3.1.41
   14 H+ + Isobutyryl-CoA + 5 Malonyl CoA + 10 NADPH => 5 CO2 + 6 CoA + Fatty acid (Iso-C14:0) + 4 H2O + 10 NADP+  (cytosol)
   Genes: (fabD [BSU15900] and fabF [BSU11340] and fabG [BSU15910] and fabHA [BSU11330] and fabI [BSU11720] and ycsD [BSU04030]) or (fabD [BSU15900] and fabF [BSU11340] and fabG [BSU15910] and fabHB [BSU10170] and fabL [BSU08650] and fabZ [BSU36370])

2. B-ketoacyl synthetase (octadecanoate), EC 2.3.1.41
   Acetyl-CoA + 23 H+ + 8 Malonyl CoA + 16 NADPH => 8 CO2 + 9 CoA + 7 H2O + 16 NADP+ + Octadecanoate (n-C18:0)  (cytosol)
   Genes: (fabD [BSU15900] and fabF [BSU11340] and fabG [BSU15910] and fabHA [BSU11330] and fabI [BSU11720] and ycsD [BSU04030]) or (fabD [BSU15900] and fabF [BSU11340] and fabG [BSU15910] and fabHB [BSU10170] and fabL [BSU08650] and fabZ [BSU36370])

3. B-ketoacyl synthetase (Iso-C15:0), EC 2.3.1.41
   14 H+ + Isovaleryl-CoA + 5 Malonyl CoA + 10 NADPH => 5 CO2 + 6 CoA + Fatty acid (Iso-C15:0) + 4 H2O + 10 NADP+  (cytosol)
   Genes: (fabD [BSU15900] and fabF [BSU11340] and fabG [BSU15910] and fabHB [BSU10170] and fabL [BSU08650] and fabZ [BSU36370]) or (fabD [BSU15900] and fabF [BSU11340] and fabG [BSU15910] and fabHA [BSU11330] and fabI [BSU11720] and ycsD [BSU04030])

4. B-ketoacyl synthetase (Anteiso-C15:0), EC 2.3.1.41
   2-Methylbutanoyl-CoA + 14 H+ + 5 Malonyl CoA + 10 NADPH => 5 CO2 + 6 CoA + Fatty acid (Anteiso-C15:0) + 4 H2O + 10 NADP+  (cytosol)
   Genes: (fabD [BSU15900] and fabF [BSU11340] and fabG [BSU15910] and fabHA [BSU11330] and fabI [BSU11720] and ycsD [BSU04030]) or (fabD [BSU15900] and fabF [BSU11340] and fabG [BSU15910] and fabHB [BSU10170] and fabL [BSU08650] and fabZ [BSU36370])

5. B-ketoacyl synthetase (Iso-C16:0), EC 2.3.1.41
   17 H+ + Isobutyryl-CoA + 6 Malonyl CoA + 12 NADPH => 6 CO2 + 7 CoA + Fatty acid (iso-C16:0) + 5 H2O + 12 NADP+  (cytosol)
   Genes: (fabD [BSU15900] and fabF [BSU11340] and fabG [BSU15910] and fabHA [BSU11330] and fabI [BSU11720] and ycsD [BSU04030]) or (fabD [BSU15900] and fabF [BSU11340] and fabG [BSU15910] and fabHB [BSU10170] and fabL [BSU08650] and fabZ [BSU36370])

6. B-ketoacyl synthetase (Iso-C17:0), EC 2.3.1.41
   17 H+ + Isovaleryl-CoA + 6 Malonyl CoA + 12 NADPH => 6 CO2 + 7 CoA + Fatty acid (Iso-C17:0) + 5 H2O + 12 NADP+  (cytosol)
   Genes: (fabD [BSU15900] and fabF [BSU11340] and fabG [BSU15910] and fabHA [BSU11330] and fabI [BSU11720] and ycsD [BSU04030]) or (fabD [BSU15900] and fabF [BSU11340] and fabG [BSU15910] and fabHB [BSU10170] and fabL [BSU08650] and fabZ [BSU36370])

7. B-ketoacyl synthetase (Anteiso-C17:0), EC 2.3.1.41
   2-Methylbutanoyl-CoA + 17 H+ + 6 Malonyl CoA + 12 NADPH => 6 CO2 + 7 CoA + Fatty acid (Anteiso-C17:0) + 5 H2O + 12 NADP+  (cytosol)
   Genes: (fabD [BSU15900] and fabF [BSU11340] and fabG [BSU15910] and fabI [BSU11720] and ycsD [BSU04030]) or (fabD [BSU15900] and fabF [BSU11340] and fabG [BSU15910] and fabHB [BSU10170] and fabL [BSU08650] and fabZ [BSU36370])

Genes: fabD, fabF, fabG, fabHA, fabI, ycsD, fabHB, fabL, fabZ